glucosylglycerol biosynthesis in Roseicyclus elongatus
Subsystem of Roseibacterium-elongatum (paromita98/RECONSTRUCTION-OF-GENOME-SCALE-METABOLIC-MODEL), a genome-scale metabolic model of Roseicyclus elongatus. It holds 10 reactions and 5 genes.

1. sn-Glycerol-3-phosphate:NAD+ 2-oxidoreductase (rxn00611_c0), EC 1.1.1.94
   H+ + NADH + Glycerone-phosphate -> NAD + Glycerol-3-phosphate  (cytosol)
   Genes: NZ_CP004372_1_1693196_1692189

2. ADP-glucose:sn-glycerol-3-phosphate 2-b-D-glucosyltransferase (rxn03635_c0), EC 2.4.1.213
   H+ + Glycerol-3-phosphate + ADPglucose <-> ADP + 2-(beta-D-Glucosyl)-sn-glycerol 3-phosphate  (cytosol)
   Genes: NZ_CP004372_1_1691323_1689881

3. 2-(beta-D-glucosyl)-sn-glycerol-3-phosphate phosphohydrolase (rxn04038_c0), EC 3.1.3.69
   H2O + 2-(beta-D-Glucosyl)-sn-glycerol 3-phosphate -> Phosphate + H+ + 2-(beta-D-Glucosyl)-sn-glycerol  (cytosol)

4. sn-Glycerol-3-phosphate:NADP+ 2-oxidoreductase (rxn00612_c0), EC 1.1.1.94
   H+ + NADPH + Glycerone-phosphate -> NADP + Glycerol-3-phosphate  (cytosol)
   Genes: NZ_CP004372_1_1693196_1692189

5. ATP:alpha-D-glucose-1-phosphate adenylyltransferase (rxn00695_c0), EC 2.7.7.27
   ATP + Glucose-1-phosphate <-> PPi + ADPglucose  (cytosol)
   Genes: NZ_CP004372_1_2124468_2125691

6. alpha-D-Glucose 1-phosphate 1,6-phosphomutase (rxn00704_c0), EC 5.4.2.2, 2.7.5.1
   Glucose-1-phosphate <-> D-glucose-6-phosphate  (cytosol)
   Genes: NZ_CP004372_1_2192197_2190839

7. D-Ribose 1,5-phosphomutase (rxn00778_c0), EC 5.4.2.2, 2.7.5.1
   Ribose 1-phosphate <-> ribose-5-phosphate  (cytosol)
   Genes: NZ_CP004372_1_2192197_2190839 or NZ_CP004372_1_3513180_3512005

8. alpha-D-Hexose 1-phosphate 1,6-phosphomutase (rxn02379_c0), EC 5.4.2.2, 2.7.5.1
   alpha-D-Hexose 1-phosphate <-> alpha-D-Hexose 6-phosphate  (cytosol)
   Genes: NZ_CP004372_1_2192197_2190839

9. alpha-D-glucose 1,6-phosphomutase (rxn12204_c0), EC 5.4.2.2, 2.7.5.1
   Glucose-1-phosphate <-> beta-D-Glucose 6-phosphate  (cytosol)
   Genes: NZ_CP004372_1_2192197_2190839

10. D-Ribose 1,5-phosphomutase (rxn15115_c0), EC 5.4.2.2, 2.7.5.1
   Ribose 1-phosphate <-> alpha-D-Ribose 5-phosphate  (cytosol)
   Genes: NZ_CP004372_1_2192197_2190839 or NZ_CP004372_1_3513180_3512005